Fatty acid biosynthesis in Fusobacterium ulcerans
Subsystem of 861.5 (emmamglass/PATHGENN), a genome-scale metabolic model of Fusobacterium ulcerans. It holds 32 reactions and 16 genes.
The model file names no subsystems; reactions are grouped by the subsystem or pathway that their identifiers have in BiGG, VMH, KEGG or MetaCyc, so a group may be only a fragment of its pathway.
Identifiers like ful:C4N20_00865 are KEGG genes, often of other species, which seem to stand in for this genome's matching genes.

1. Acyl-Coenzyme A Ligase, EC 6.2.1.3
   Palmitate + ATP + CoA -> Palmitoyl-CoA + PPi + AMP + H+  (cytosol)
   Genes: ful:C4N20_00865 or cdy:F3K33_18190 or eyy:EGYY_03190 or ful:C4N20_00855 or bgm:CAL15_20670

2. (3R)-3-Hydroxypalmitoyl-[acyl-carrier-protein]:NADP+ oxidoreductase, EC 1.1.1.100, 2.3.1.85, 2.3.1.86
   R-3-hydroxypalmitoyl-acyl-carrierprotein- + NADP + 2 H+ <-> 3-oxohexadecanoyl-acp + NADPH  (cytosol)
   Genes: dwd:DSCW_59070 or ful:C4N20_16085

3. 3-oxoacyl-[acyl-carrier-protein] synthase, EC 2.3.1.179, 2.3.1.180, 2.3.1.41
   Myristoyl-ACP + Malonyl-acyl-carrierprotein- <-> CO2 + 3-oxohexadecanoyl-acp + ACP  (cytosol)
   Genes: ful:C4N20_08745

4. 3-oxo-hexanoyl-[acyl-carrier protein] synthase, EC 2.3.1.179, 2.3.1.180, 2.3.1.41
   Butyryl-ACP + Malonyl-acyl-carrierprotein- <-> CO2 + 3-Oxohexanoyl-[acp] + ACP  (cytosol)
   Genes: ful:C4N20_08745

5. 3-Hydroxyhexanoyl-[Acyl-Carrier Protein] Reductase, EC 1.1.1.100, 2.3.1.85, 2.3.1.86
   D-3-Hydroxyhexanoyl-[acp] + NADP <-> 3-Oxohexanoyl-[acp] + NADPH  (cytosol)
   Genes: dwd:DSCW_59070 or ful:C4N20_16085

6. 3-oxo-decanoyl-[acyl-carrier protein] synthase, EC 2.3.1.179, 2.3.1.180, 2.3.1.41
   Octanoyl-ACP + Malonyl-acyl-carrierprotein- <-> CO2 + 3-oxodecanoyl-acp + ACP  (cytosol)
   Genes: ful:C4N20_08745

7. (3R)-3-Hydroxydecanoyl-[acyl-carrier-protein]:NADP+ oxidoreductase, EC 1.1.1.100, 2.3.1.85, 2.3.1.86
   (R)-3-Hydroxydecanoyl-[acyl-carrier protein] + NADP <-> 3-oxodecanoyl-acp + NADPH + H+  (cytosol)
   Genes: dwd:DSCW_59070 or ful:C4N20_16085

8. Beta-Ketoacyl-Acp Synthetase, EC 2.3.1.179, 2.3.1.180, 2.3.1.41
   Dodecanoyl-ACP + Malonyl-acyl-carrierprotein- <-> CO2 + 3-oxotetradecanoyl-acp + ACP  (cytosol)
   Genes: ful:C4N20_08745

9. 3-Oxo-Meristoyl-[Acyl-Carrier Protein] Reductase, EC 1.1.1.100, 2.3.1.85, 2.3.1.86
   NADP + HMA <-> 3-oxotetradecanoyl-acp + NADPH  (cytosol)
   Genes: dwd:DSCW_59070 or ful:C4N20_16085

10. 3-oxo-octanoyl-[acyl-carrier protein] synthase, EC 2.3.1.179, 2.3.1.180, 2.3.1.41
   Hexanoyl-ACP + H+ + Malonyl-acyl-carrierprotein- <-> CO2 + 3-oxooctanoyl-acp + ACP  (cytosol)
   Genes: ful:C4N20_08745

11. (3R)-3-Hydroxyoctanoyl-[acyl-carrier-protein]:NADP+ oxidoreductase, EC 1.1.1.100, 2.3.1.85, 2.3.1.86
   (R)-3-Hydroxyoctanoyl-[acyl-carrier protein] + NADP <-> 3-oxooctanoyl-acp + NADPH + H+  (cytosol)
   Genes: dwd:DSCW_59070 or ful:C4N20_16085

12. Acetoacetyl-[Acyl-Carrier Protein] Synthase, EC 2.3.1.179, 2.3.1.180, 2.3.1.41
   Acetyl-ACP + Malonyl-acyl-carrierprotein- <-> CO2 + Acetoacetyl-ACP + ACP  (cytosol)
   Genes: ful:C4N20_08745

13. (3R)-3-Hydroxybutanoyl-[acyl-carrier protein]:NADP+ oxidoreductase, EC 1.1.1.100, 2.3.1.85, 2.3.1.86
   (R)-3-Hydroxybutanoyl-[acyl-carrier protein] + NADP <-> Acetoacetyl-ACP + NADPH  (cytosol)
   Genes: dwd:DSCW_59070 or ful:C4N20_16085

14. 3-oxo-dodecanoyl-[acyl-carrier protein] synthase, EC 2.3.1.179, 2.3.1.180, 2.3.1.41
   Decanoyl-ACP + Malonyl-acyl-carrierprotein- <-> CO2 + 3-oxododecanoyl-acp + ACP  (cytosol)
   Genes: ful:C4N20_08745

15. 3-Oxo-Dodecanoyl-[Acyl-Carrier Protein] Reductase, EC 1.1.1.100, 2.3.1.85, 2.3.1.86
   D-3-Hydroxydodecanoyl-[acp] + NADP <-> 3-oxododecanoyl-acp + NADPH  (cytosol)
   Genes: dwd:DSCW_59070 or ful:C4N20_16085

16. 3-Oxoacyl-[Acyl-Carrier-Protein] Synthase Homolog, EC 2.3.1.-, 2.3.1.179, 2.3.1.41
   hexadecanoyl-acp + H+ + Malonyl-acyl-carrierprotein- <-> 3-Oxostearoyl-[acp] + CO2 + ACP  (cytosol)
   Genes: ful:C4N20_08745

17. FabD, EC 2.3.1.39, 2.3.1.85, 2.3.1.86
   H+ + Malonyl-CoA + ACP <-> CoA + Malonyl-acyl-carrierprotein-  (cytosol)
   Genes: ful:C4N20_08735

18. ACCOACr, EC 6.4.1.2
   ATP + Acetyl-CoA + H2CO3 -> Malonyl-CoA + ADP + Phosphate + H+  (cytosol)
   Genes: ful:C4N20_09255 or ful:C4N20_16335 or ful:C4N20_02750 or ful:C4N20_09250 or ful:C4N20_02755

19. 2enoyl-acp reductase (c4:0), EC 1.3.1.9, 2.3.1.86
   NAD + Butyryl-ACP <-> But-2-enoyl-[acyl-carrier protein] + NADH + 2 H+  (cytosol)
   Genes: ful:C4N20_10295

20. Crotonoyl-[Acyl-Carrier-Protein] Hydratase, EC 4.2.1.58
   (R)-3-Hydroxybutanoyl-[acyl-carrier protein] <-> H2O + But-2-enoyl-[acyl-carrier protein]  (cytosol)
   Genes: fva:FV113G1_08140

21. C-acyltransferase(decarboxylating, oxoacyl- and enoyl-reducing), EC 1.3.1.9, 2.3.1.86
   NAD + Myristoyl-ACP <-> (2E)-Tetradecenoyl-[acp] + NADH + 2 H+  (cytosol)
   Genes: ful:C4N20_10295

22. Fatty-Acid Synthase, EC 2.3.1.85, 2.3.1.86, 4.2.1.59
   HMA <-> H2O + (2E)-Tetradecenoyl-[acp]  (cytosol)
   Genes: fva:FV113G1_08140

23. Trans Dodec-2-Enoyl-[Acp] Reductase, EC 1.3.1.9, 2.3.1.86
   NAD + Dodecanoyl-ACP <-> (2E)-Dodecenoyl-[acp] + NADH + 2 H+  (cytosol)
   Genes: ful:C4N20_10295

24. Fatty-Acid Synthase, EC 2.3.1.85, 2.3.1.86, 4.2.1.58
   D-3-Hydroxydodecanoyl-[acp] <-> H2O + (2E)-Dodecenoyl-[acp]  (cytosol)
   Genes: fva:FV113G1_08140

25. 2enoyl-acp reductase (c16:0), EC 1.3.1.9, 2.3.1.86
   NAD + hexadecanoyl-acp <-> (2E)-Hexadecenoyl-[acp] + NADH + H+  (cytosol)
   Genes: ful:C4N20_10295

26. Fatty-Acid Synthase, EC 2.3.1.85, 2.3.1.86, 4.2.1.61
   2 H+ + R-3-hydroxypalmitoyl-acyl-carrierprotein- <-> H2O + (2E)-Hexadecenoyl-[acp]  (cytosol)
   Genes: fva:FV113G1_08140

27. Trans Oct-2-Enoyl-[Acp] Reductase, EC 1.3.1.9, 2.3.1.86
   NAD + Octanoyl-ACP <-> (2E)-Octenoyl-[acp] + NADH + H+  (cytosol)
   Genes: ful:C4N20_10295

28. Fatty-Acid Synthase, EC 2.3.1.85, 2.3.1.86, 4.2.1.58
   (R)-3-Hydroxyoctanoyl-[acyl-carrier protein] <-> H2O + (2E)-Octenoyl-[acp]  (cytosol)
   Genes: fva:FV113G1_08140

29. 2enoyl-acp reductase (c10:0), EC 1.3.1.9, 2.3.1.86
   NAD + Decanoyl-ACP <-> (2E)-Decenoyl-[acp] + NADH + 2 H+  (cytosol)
   Genes: ful:C4N20_10295

30. Fatty-Acid Synthase, EC 2.3.1.85, 2.3.1.86, 4.2.1.58
   (R)-3-Hydroxydecanoyl-[acyl-carrier protein] <-> H2O + H+ + (2E)-Decenoyl-[acp]  (cytosol)
   Genes: fva:FV113G1_08140

31. Trans Hex-2-Enoyl-[Acp]-Reductase, EC 1.3.1.9, 2.3.1.86
   NAD + Hexanoyl-ACP <-> (2E)-Hexenoyl-[acp] + NADH + H+  (cytosol)
   Genes: ful:C4N20_10295

32. Fatty-Acid Synthase, EC 2.3.1.85, 2.3.1.86, 4.2.1.58
   D-3-Hydroxyhexanoyl-[acp] <-> H2O + (2E)-Hexenoyl-[acp]  (cytosol)
   Genes: fva:FV113G1_08140

Genes: ful:C4N20_00865, cdy:F3K33_18190, eyy:EGYY_03190, ful:C4N20_00855, bgm:CAL15_20670, dwd:DSCW_59070, ful:C4N20_16085, ful:C4N20_09255, ful:C4N20_16335, ful:C4N20_02750, ful:C4N20_09250, ful:C4N20_02755, ful:C4N20_08745, ful:C4N20_10295, fva:FV113G1_08140, ful:C4N20_08735